Glyoxylate and dicarboxylate metabolism in Anaerobutyricum hallii DSM 3353
Subsystem of Eubacterium_hallii_DSM_3353_fna_assembly_RAST_fbamodel_SEED_model (hzauzqy/Exogenous-Nutrients), a genome-scale metabolic model of Anaerobutyricum hallii DSM 3353. It holds 3 reactions and 8 genes.
The model file names no subsystems; reactions are grouped by the subsystem or pathway that their identifiers have in BiGG, VMH, KEGG or MetaCyc, so a group may be only a fragment of its pathway.

- (R)-3-Hydroxybutanoyl-CoA <=> H2O + Crotonyl-CoA in the cytosol_0. (3R)-3-Hydroxybutanoyl-CoA hydro-lyase (EC 4.2.1.55), encoded by COBRAProtein4.
- Tartrate => Oxaloacetate + H2O in the cytosol_0. R tartrate hydro lyase oxaloacetate forming (EC 4.2.1.32), encoded by COBRAProtein97 or COBRAProtein94 or COBRAProtein95 or COBRAProtein96.
- H2O + 2-Phosphoglycolate => Phosphate + Glycolate in the cytosol_0. 2-Phosphoglycolate phosphohydrolase (EC 3.1.3.18), encoded by COBRAProtein628 or COBRAProtein629 or COBRAProtein627.